A KEGG organism pathway
Organism: Diaphorobacter sp. JS3050 (Prokaryotes > Bacteria > Betaproteobacteria > Diaphorobacter)
Genes are placed on KEGG's reference pathway by orthology. The organism may not use every step.
Only part of this genome's gene assignments is listed here.

## Reactions
  4-Maleylacetoacetate <=> 4-Fumarylacetoacetate (R03181, EC 5.2.1.2). Catalysed by maleylacetoacetate isomerase: maiA (HND92_09270).

This pathway is Styrene degradation - Diaphorobacter sp. JS3050.
KEGG pathway dij00643
Class: Metabolism > Xenobiotics biodegradation and metabolism
